SRR9220419.asm1 (Gibbons-Lab/2021_microbiome_course_data): Purine metabolism (De novo)
Organism: an organism or community that the file does not name
3 reactions and 3 genes.
The model file names no subsystems; reactions are grouped by the subsystem or pathway that their identifiers have in BiGG, VMH, KEGG or MetaCyc, so a group may be only a fragment of its pathway.

- ATP + Glycine + 5-Phospho-beta-D-ribosylamine <=> ADP + N1-(5-Phospho-D-ribosyl)glycinamide + H+ + Phosphate in the cytosol. Phosphoribosylamine---glycine ligase (EC 6.3.4.13), encoded by k141_57_46.
- ATP + 2-(Formamido)-N1-(5-phospho-D-ribosyl)acetamidine => ADP + 5-amino-1-(5-phospho-D-ribosyl)imidazole + Phosphate + H+ in the cytosol. Phosphoribosylformylglycinamidine cyclo-ligase (EC 6.3.3.1), encoded by k141_57_57.
- 5-amino-1-(5-phospho-D-ribosyl)imidazole + ATP + CO2 + H2O => 5-amino-1-(5-phospho-D-ribosyl)imidazole-4-carboxylate + ADP + 2 H+ + Phosphate in the cytosol. Phosphoribosylaminoimidazole carboxylase  ATP dependent, encoded by k141_57_52.